CMP phosphorylation in an organism or community that the file does not name
Subsystem of akk_GCF_018847155.1 (Zhangjyfree/fast-mic-manuscript), a genome-scale metabolic model of an organism or community that the file does not name. It holds 3 reactions and 1 gene.

reaction | equation | compartment | EC | gene rule | PMID
ATP:UMP phosphotransferase | H+ + ATP + UMP <-> ADP + UDP | cytosol | 2.7.4.22, 2.7.4.14 | NZ_CP072024_1_384 | -
ATP:CMP phosphotransferase | H+ + ATP + CMP -> ADP + CDP | cytosol | 2.7.4.22, 2.7.4.14 | NZ_CP072024_1_384 | -
ATP:dCMP phosphotransferase | H+ + ATP + dCMP <-> ADP + dCDP | cytosol | 2.7.4.22, 2.7.4.14 | NZ_CP072024_1_384 | -